AGORA2 Variovorax paradoxus B4: Pyrimidine synthesis
Organism: Variovorax paradoxus B4
9 reactions and 25 genes.

reaction | equation | compartment | EC | gene rule | PMID
CBPS: Carbamoyl-Phosphate Synthase (Glutamine-Hydrolysing) | 2 ATP + L-glutamine + H2O + Bicarbonate → 2 ADP + Carbamoyl phosphate + L-glutamate + 2 H+ + phosphate | cytosol | 6.3.5.5 | VAPA_RS14455 and VAPA_RS14445 | -
ASPCT: aspartate carbamoyltransferase | L-aspartate + Carbamoyl phosphate → N-Carbamoyl-L-aspartate + H+ + phosphate | cytosol | 2.1.3.2 | VAPA_RS29780 or VAPA_RS23330 | -
DHORTS: Dihydroorotase | (S)-dihydroorotate + H2O ⇌ N-Carbamoyl-L-aspartate + H+ | cytosol | 3.5.2.3 | VAPA_RS00360 or VAPA_RS27550 or VAPA_RS04545 or VAPA_RS23325 | -
CTPS2: CTP Synthase (Glutamine) | ATP + L-glutamine + H2O + UTP → ADP + CTP + L-glutamate + 2 H+ + phosphate | cytosol | 6.3.4.2 | VAPA_RS17505 | -
DHORD2: dihydoorotic acid dehydrogenase (quinone8) | (S)-dihydroorotate + Ubiquinone-8 → Orotate + Ubiquinol-8 | cytosol | 1.3.5.2 | (VAPA_RS27540 and VAPA_RS27535) or VAPA_RS11485 | -
OROTPT: Orotidine-5-phosphate pyrophosphate phosphoribosyltransferase | Orotate + 5-Phospho-alpha-D-ribose 1-diphosphate → Orotidine 5-phosphate + Diphosphate | cytosol | 2.4.2.10 | VAPA_RS27560 or VAPA_RS01695 | -
OMPDC: Orotidine-5-Phosphate Decarboxylase | H+ + Orotidine 5-phosphate → CO2 + UMP | cytosol | 4.1.1.23 | VAPA_RS25910 or VAPA_RS28330 | -
DHORD5: dihydroorotic acid (menaquinone-8) | (S)-dihydroorotate + Menaquinone 8 → Menaquinol 8 + Orotate | cytosol | 1.3.5.2 | (VAPA_RS27535 and VAPA_RS27540) or VAPA_RS11485 | -
YUMPS: yUMP synthetase | alpha-D-Ribose 5-phosphate + uracil ⇌ H2O + Pseudouridine 5-phosphate | cytosol | 4.2.1.70 | ((VAPA_RS04625 or VAPA_RS07460 or VAPA_RS25420) and VAPA_RS13820) or (VAPA_RS07270 and VAPA_RS11630 and VAPA_RS11620 and VAPA_RS18620 and VAPA_RS08550 and unknown gene) | -